E. coli wt5h (JBEI/jqmm): Threonine and Lysine Metabolism
Organism: Escherichia coli str. K-12 substr. MG1655
7 reactions and 8 genes.

reaction | equation | compartment | EC | gene rule | PMID
Aspartate kinase | L Aspartate <-> 4 Phospho L aspartate | cytosol | 2.7.2.4 | thrA or metL or lysC | -
Aspartate-semialdehyde dehydrogenase | L Aspartate 4 semialdehyde <-> 4 Phospho L aspartate | cytosol | 1.2.1.11 | asd | -
Homoserine dehydrogenase (NADPH) | L Homoserine <-> L Aspartate 4 semialdehyde | cytosol | 1.1.1.3 | metL or thrA | -
Homoserine kinase | L Homoserine -> O Phospho L homoserine | cytosol | 2.7.1.39 | thrB | -
Threonine synthase | O Phospho L homoserine -> L Threonine | cytosol | 4.2.3.1 | thrC | -
THRAr | L Threonine <-> Acetaldehyde + Glycine | cytosol | - | ltaE or glyA | -
Succinyldiaminopimelate transaminase | 2 Oxoglutarate + N Succinyl LL 2 6 diaminoheptanedioate <-> L Glutamate + N Succinyl 2 L amino 6 oxoheptanedioate | cytosol | 2.6.1.17 | - | -

Genes: asd, thrA, metL, lysC, thrB, ltaE, glyA, thrC